Cofactor and Prosthetic Group Biosynthesis in Aggregatibacter actinomycetemcomitans
Subsystem of KBase model GCF_001594265.1, a genome-scale metabolic model of Aggregatibacter actinomycetemcomitans. It holds 6 reactions and 3 genes.
The model file names no subsystems; reactions are grouped by the subsystem or pathway that their identifiers have in BiGG, VMH, KEGG or MetaCyc, so a group may be only a fragment of its pathway.

reaction | equation | compartment | EC | gene rule | PMID
rxn08180_c0: Biotin synthase | S-Adenosyl-L-methionine + S + Dethiobiotin -> L-Methionine + H+ + BIOT + 5'-Deoxyadenosine | cytosol | 2.8.1.6 | ACT75_RS09870 | -
rxn05293_c0: 2C-methyl-D-erythritol 2,4 cyclodiphosphate dehydratase | NADH + H+ + 2-C-methyl-D-erythritol2-4-cyclodiphosphate -> H2O + NAD + 1-Hydroxy-2-methyl-2-butenyl 4-diphosphate | cytosol | - | ACT75_RS03425 | -
rxn09180_c0: protoporphyrinogen oxidase (anaerobic) | 3 Fumarate + ProtoporphyrinogenIX <-> 3 Succinate + Protoporphyrin | cytosol | 1.3.3.4 | ACT75_RS03940 | -
rxn10094_c0: S-adenosylmethione:2-demethylmenaquinone methyltransferase | S-Adenosyl-L-methionine + 2-Demethylmenaquinone 8 -> S-Adenosyl-homocysteine + H+ + Menaquinone 8 | cytosol | - | - | -
rxn08131_c0: 4-amino-2-methyl-5-phosphomethylpyrimidine synthetase | H2O + NAD + AIR -> NADH + 2 Formate + 4 H+ + 4-Amino-5-phosphomethyl-2-methylpyrimidine | cytosol | - | - | -
rxn09310_c0: thiazole phosphate synthesis | ATP + L-Tyrosine + L-Cysteine + 1-deoxy-D-xylulose5-phosphate -> H2O + CO2 + PPi + AMP + L-Alanine + 2 H+ + 4-Methyl-5--2-phosphoethyl-thiazole + 4-Hydroxy-benzylalcohol | cytosol | - | - | -